One subsystem of EMBL GEMs Turicibacter sanguinis PC909, a genome-scale metabolic model of Turicibacter sanguinis PC909: 3 reactions and 2 genes.
The model file names no subsystems; reactions are grouped by the subsystem or pathway that their identifiers have in BiGG, VMH, KEGG or MetaCyc, so a group may be only a fragment of its pathway.

- FMN + H+ + Nicotinamide adenine dinucleotide phosphate - reduced -> Nicotinamide adenine dinucleotide phosphate + Flavin mononucleotide reduced in the cytosol. FMN reductase  NADPH dependent, encoded by HLK68_RS08955 [WP_006784313_1].
- 2 H+ [cytosol] + 0.5 O2 [cytosol] + Menaquinol 7 [cytosol] -> H2O [cytosol] + 2 H+ [extracellular space] + Menaquinone 7 [cytosol]. Menaquinol oxidase  71 protons, no gene assigned.
- H+ + Nicotinamide adenine dinucleotide - reduced + Menaquinone 7 -> Nicotinamide adenine dinucleotide + Menaquinol 7 in the cytosol. NADH dehydrogenase  Menaquinone 7  no proton, encoded by HLK68_RS01110 [WP_006785159_1].

Genes: HLK68_RS08955, HLK68_RS01110

Subsystem: Membrane bioenergetics